# Cardiolipin Biosynthesis CL(i-13:0/i-15:0/i-24:0/a-25:0)[rac] (PW449586)

Organism: Homo sapiens
Category: Metabolic

## Description
Cardiolipin (CL) is an important component of the inner mitochondrial membrane where it constitutes about 20% of the total lipid composition. It is essential for the optimal function of numerous enzymes that are involved in mitochondrial energy metabolism (Wikipedia). Cardiolipin biosynthesis occurs mainly in the mitochondria, but there also exists an alternative synthesis route for CDP-diacylglycerol that takes place in the endoplasmic reticulum. This second route may supplement this pathway. All membrane-localized enzymes are coloured dark green in the image. First, dihydroxyacetone phosphate (or glycerone phosphate) from glycolysis is used by the cytosolic enzyme glycerol-3-phosphate dehydrogenase [NAD(+)] to synthesize sn-glycerol 3-phosphate. Second, the mitochondrial outer membrane enzyme glycerol-3-phosphate acyltransferase esterifies an acyl-group to the sn-1 position of sn-glycerol 3-phosphate to form 1-acyl-sn-glycerol 3-phosphate (lysophosphatidic acid or LPA). Third, the enzyme 1-acyl-sn-glycerol-3-phosphate acyltransferase converts LPA into phosphatidic acid (PA or 1,2-diacyl-sn-glycerol 3-phosphate) by esterifying an acyl-group to the sn-2 position of the glycerol backbone. PA is then transferred to the inner mitochondrial membrane to continue cardiolipin synthesis. Fourth, magnesium-dependent phosphatidate cytidylyltransferase catalyzes the conversion of PA into CDP-diacylglycerol. Fifth, CDP-diacylglycerol--glycerol-3-phosphate 3-phosphatidyltransferase synthesizes phosphatidylglycerophosphate (PGP). Sixth, phosphatidylglycerophosphatase and protein-tyrosine phosphatase dephosphorylates PGP to form phosphatidylglycerol (PG). Last, cardiolipin synthase catalyzes the synthesis of cardiolipin by transferring a phosphatidyl group from a second CDP-diacylglycerol to PG. It requires a divalent metal cation cofactor.

## Proteins
Glycerol-3-phosphate dehydrogenase [NAD(+)], cytoplasmic (GPD1, P21695); 1-Acyl-sn-glycerol-3-phosphate acyltransferase epsilon (AGPAT5, Q9NUQ2); Phosphatidate cytidylyltransferase 2 (CDS2, O95674); CDP-diacylglycerol--glycerol-3-phosphate 3-phosphatidyltransferase, mitochondrial (PGS1, Q32NB8); Phosphatidylglycerophosphatase and protein-tyrosine phosphatase 1 (PTPMT1, Q8WUK0); Cardiolipin synthase (CRLS1, Q9UJA2); Glycerol-3-phosphate acyltransferase

## Genes in the diagram
GPAM

## Metabolites
CDP-DG(i-13:0/i-15:0); CDP-DG(i-24:0/a-25:0); Coenzyme A; Cytidine monophosphate; Cytidine triphosphate; Dihydroxyacetone phosphate; Glycerol 3-phosphate; Hydrogen Ion; Isopentadecanoyl-CoA; Isotridecanoyl-CoA; LysoPA(i-13:0/0:0); NAD; NADH; PA(i-13:0/i-15:0); PG(16:0/16:0); PGP(i-13:0/i-15:0); Phosphate; Pyrophosphate; Water

## Reactions among these elements
1. Dihydroxyacetone phosphate + NADH => Glycerol 3-phosphate + NAD; catalyst: Glycerol-3-phosphate dehydrogenase [NAD(+)], cytoplasmic (GPD1)
2. Isotridecanoyl-CoA + Glycerol 3-phosphate => Coenzyme A + LysoPA(i-13:0/0:0); catalyst: Glycerol-3-phosphate acyltransferase (GPAM)
3. LysoPA(i-13:0/0:0) + Isopentadecanoyl-CoA => PA(i-13:0/i-15:0) + Coenzyme A; catalyst: 1-Acyl-sn-glycerol-3-phosphate acyltransferase epsilon (AGPAT5)
4. Cytidine triphosphate + PA(i-13:0/i-15:0) => Pyrophosphate + CDP-DG(i-13:0/i-15:0); catalyst: Phosphatidate cytidylyltransferase 2 (CDS2)
5. CDP-DG(i-13:0/i-15:0) + Glycerol 3-phosphate => PGP(i-13:0/i-15:0) + Cytidine monophosphate; catalyst: CDP-diacylglycerol--glycerol-3-phosphate 3-phosphatidyltransferase, mitochondrial (PGS1)

## References
PMID 16678169, PMID 21173190, PMID 22409430, PMID 16460752